Lactobacillus acidipiscis strain DSM 15353 (Tjmoutinho/Lactobacillus): Benzoate degradation
Organism: Ligilactobacillus acidipiscis
3 reactions and 2 genes.
The model file names no subsystems; reactions are grouped by the subsystem or pathway that their identifiers have in BiGG, VMH, KEGG or MetaCyc, so a group may be only a fragment of its pathway.

- NADP + (S)-3-Hydroxybutyryl-CoA ⇌ NADPH + H+ + Acetoacetyl-CoA in the cytosol. (S)-3-Hydroxybutanoyl-CoA:NADP+ oxidoreductase (EC 1.1.1.157), encoded by 89059_._3_._peg_._2210 or 89059_._3_._peg_._2210.
- H+ + 4-Carboxymuconolactone → CO2 + 3-oxoadipate-enol-lactone in the cytosol. 4-Carboxymuconolactone carboxy-lyase (EC 4.1.1.44), encoded by 89059_._3_._peg_._2119.
- H2O + NADP + CO2 + Quinol → NADPH + O2 + 2 H+ + 4-Hydroxybenzoate in the cytosol. 4-hydroxybenzoate,NADPH:oxygen oxidoreductase (1-hydroxylating, decarboxylating) (EC 1.14.13.64), no gene assigned.